blankName (saracardoso/Metabolic_Models): Transport reactions (part 19 of 22)
Organism: Homo sapiens
4034 reactions and 586 genes.

- 3,5-diiodo-L-tyrosine [cytosol] + Na+ [extracellular] <-> Na+ [cytosol] + 3,5-diiodo-L-tyrosine [extracellular]. Transport of 3, 5-Diiodo-L-Tyrosine, no gene assigned.
- 13-cis-retinoate [cytosol] <-> 13-cis-retinoate [extracellular]. Transport of 13-Cis-Retinoate, no gene assigned.
- 9-cis-retinoate [cytosol] <-> 9-cis-retinoate [extracellular]. Transport of 9-Cis-Retinoate, no gene assigned.
- 2,5-dihydroxybenzoate [cytosol] <-> 2,5-dihydroxybenzoate [extracellular]. 2, 5-Dihydroxybenzoate Diffusion, Cytosol, no gene assigned.
- formyl-N-acetyl-5-methoxykynurenamine [cytosol] <-> formyl-N-acetyl-5-methoxykynurenamine [extracellular]. Formyl-N-Acetyl-5-Methoxykynurenamine Diffusion, Cytosol, no gene assigned.
- peroxynitrite [cytosol] <-> peroxynitrite [extracellular]. Peroxynitrite Diffusion, Cytosol, no gene assigned. PMID 19267456.
- homocysteine-thiolactone [cytosol] <-> homocysteine-thiolactone [extracellular]. Transport of HomocysteineThiolactone, no gene assigned. PMID 22406444.
- ATP [cytosol] + gamma-glutamyl-cysteine [cytosol] + H2O [cytosol] -> ADP [cytosol] + H+ [cytosol] + Pi [cytosol] + gamma-glutamyl-cysteine [extracellular]. Transport (ATP-Dependent) into Extracellular Space, no gene assigned. PMID 12897433.
- melatonin [cytosol] -> melatonin [extracellular]. Melatonin Diffusion, Cytosol, no gene assigned. PMID 15649735.
- 6-hydroxymelatonin [cytosol] -> 6-hydroxymelatonin [extracellular]. 6-Hydroxymelatonin Diffusion, Cytosol, no gene assigned.
- picolinic acid [cytosol] <-> picolinic acid [extracellular]. Assumed Passive Diffusion into Extracellular Space, no gene assigned.
- uroporphyrin I [cytosol] <-> uroporphyrin I [extracellular]. Assumed Passive Diffusion into Extracellular Space, no gene assigned.
- porphobilinogen [cytosol] <-> porphobilinogen [extracellular]. Assumed Passive Diffusion into Extracellular Space, no gene assigned.
- propane-1,2-diol [cytosol] <-> propane-1,2-diol [extracellular]. Assumed Passive Diffusion into Extracellular Space, no gene assigned.
- S-adenosylmethioninamine [cytosol] -> S-adenosylmethioninamine [extracellular]. Assumed Passive Diffusion into Extracellular Space, no gene assigned. PMID 12031851. Closed in the default model.
- L-xylulose [cytosol] <-> L-xylulose [extracellular]. Assumed Passive Diffusion into Extracellular Space, no gene assigned.
- D-xylulose [cytosol] <-> D-xylulose [extracellular]. Assumed Passive Diffusion into Extracellular Space, no gene assigned.
- D-gluconic acid [cytosol] <-> D-gluconic acid [extracellular]. Assumed Passive Diffusion into Extracellular Space, no gene assigned.
- malonic-dialdehyde [cytosol] <-> malonic-dialdehyde [extracellular]. Assumed Passive Diffusion into Extracellular Space, no gene assigned. PMID 7132582.
- imidazole-4-acetate [extracellular] <-> imidazole-4-acetate [cytosol]. Assumed Passive Diffusion into Extracellular Space, no gene assigned.
- sphinganine [extracellular] <-> sphinganine [cytosol]. Passive Diffusion into Extracellular Space, no gene assigned. PMID 16009329, 25133174.
- sphinganine [cytosol] -> sphinganine [endoplasmic reticulum]. MAR08737, no gene assigned. MetaNetX MNXR104483. Closed in the default model.
- 2-arachidonoylglycerol [cytosol] <-> 2-arachidonoylglycerol [extracellular]. Assumed Passive Diffusion into Extracellular Space, no gene assigned. PMID 16808043, 25817877.
- 12,13-hydroxyoctadec-9(z)-enoate [cytosol] + ATP [cytosol] + H2O [cytosol] -> ADP [cytosol] + H+ [cytosol] + Pi [cytosol] + 12,13-hydroxyoctadec-9(z)-enoate [extracellular]. Transport (ATP-Dependent) into Extracellular Space, no gene assigned. PMID 9831619, 5555776, 23104810.
- 9,10-hydroxyoctadec-12(Z)-enoate [cytosol] + ATP [cytosol] + H2O [cytosol] -> ADP [cytosol] + H+ [cytosol] + Pi [cytosol] + 9,10-hydroxyoctadec-12(Z)-enoate [extracellular]. Transport (ATP-Dependent) into Extracellular Space, no gene assigned. PMID 9831619, 5555776, 23104810.
- fructose-1,6-bisphosphate [cytosol] <-> fructose-1,6-bisphosphate [extracellular]. Transport to Extracellular Space, no gene assigned.
- cocaine [extracellular] <-> cocaine [cytosol]. Transport of Cocaine, no gene assigned.
- cocaine [cytosol] <-> cocaine [endoplasmic reticulum]. Transport of Cocaine, Endoplasmic Reticulum, no gene assigned.
- 5-amino-2-oxopentanoic acid [peroxisome] <-> 5-amino-2-oxopentanoic acid [cytosol]. Transport of 5-Amino-2-Oxopentanoic Acid, Peroxisome, no gene assigned.
- 5-amino-2-oxopentanoic acid [cytosol] <-> 5-amino-2-oxopentanoic acid [extracellular]. Transport of 5-Amino-2-Oxopentanoic Acid, Extracellular, no gene assigned.
- lanosterol [endoplasmic reticulum] -> lanosterol [cytosol]. Transport of Lanosterol, Endoplasmic Reticulum, no gene assigned. Closed in the default model.
- lanosterol [cytosol] -> lanosterol [extracellular]. Transport of Lanosterol, no gene assigned. PMID 10998465. MetaNetX MNXR101014.
- Dopamine 4-O-Sulphate [cytosol] -> Dopamine 4-O-Sulphate [extracellular]. Dopamine 4-0-Sulfate Transport (Diffusion), no gene assigned. PMID 23826355.
- ATP [cytosol] + H2O [cytosol] + Dopamine-4-O-Glucuronide [cytosol] -> ADP [cytosol] + H+ [cytosol] + Pi [cytosol] + Dopamine-4-O-Glucuronide [extracellular]. Dopamine 4-O-Glucuronide Transport (EC 3.6.3.44), encoded by ABCC1.
- ATP [cytosol] + H2O [cytosol] + Dopamine-3-O-Glucuronide [cytosol] -> ADP [cytosol] + H+ [cytosol] + Pi [cytosol] + Dopamine-3-O-Glucuronide [extracellular]. Dopamine 3-O-Glucuronide Transport (EC 3.6.3.44), encoded by ABCC1. PMID 8640791.
- 5-S-glutathionyl-L-dopa [cytosol] + ATP [cytosol] + H2O [cytosol] -> ADP [cytosol] + H+ [cytosol] + Pi [cytosol] + 5-S-glutathionyl-L-dopa [extracellular]. Transport of 5-S-Glutathionyl-L-Dopa (EC 3.6.3.44), encoded by RALBP1 or ABCC1. PMID 9164836.
- 5-S-cysteinyldopa [cytosol] -> 5-S-cysteinyldopa [extracellular]. Transport of 5-S-Cysteinyldopa, no gene assigned. Closed in the default model.
- ATP [cytosol] + H2O [cytosol] + 4-S-Glutathionyl-5,6-Dihydroxyindoline [cytosol] -> ADP [cytosol] + H+ [cytosol] + Pi [cytosol] + 4-S-Glutathionyl-5,6-Dihydroxyindoline [extracellular]. Transport of 4-S-Glutathionyl-5, 6-Dihydroxyindoline, no gene assigned. Closed in the default model.
- 5-S-Cysteinyldopamine [cytosol] -> 5-S-Cysteinyldopamine [extracellular]. Transport of 5-S-Cysteinyldopamine, no gene assigned. Closed in the default model.
- 5-S-glutathionyl-dopamine [cytosol] + ATP [cytosol] + H2O [cytosol] -> ADP [cytosol] + H+ [cytosol] + Pi [cytosol] + 5-S-glutathionyl-dopamine [extracellular]. Transport of 5-S-Glutathionyl-Dopamine (EC 3.6.3.44), encoded by RALBP1 or ABCC1.
- 6,7-dihydroxy-1,2,3,4-tetrahydroisoquinoline [cytosol] -> 6,7-dihydroxy-1,2,3,4-tetrahydroisoquinoline [extracellular]. Transport of 6, 7-Dihydroxy-1, 2, 3, 4-Tetrahydroisoquinoline, no gene assigned. PMID 8420138. Closed in the default model.
- 1,2-dehydrosalsolinol [cytosol] -> 1,2-dehydrosalsolinol [extracellular]. Transport of 6, 7-Dihydroxy-1, 2, 3, 4-Tetrahydroisoquinoline, no gene assigned. PMID 8420138. Closed in the default model.
- GA1 [extracellular] -> GA1 [lysosome]. Ganglioside Ga1 (Asialo Gm1) Endocytosis, no gene assigned.
- Galactosyl Glucosyl Ceramide [extracellular] -> Galactosyl Glucosyl Ceramide [Golgi apparatus]. Lactosylceramide Endocytosis, no gene assigned. Closed in the default model.
- Galactosyl Glucosyl Ceramide [extracellular] -> Galactosyl Glucosyl Ceramide [lysosome]. Lactosylceramide Endocytosis, no gene assigned. Closed in the default model.
- GD3 [extracellular] -> GD3 [Golgi apparatus]. Ganglioside Gd3 Endocytosis, no gene assigned.
- GD3 [extracellular] -> GD3 [lysosome]. Ganglioside Gd3 Endocytosis, no gene assigned. Closed in the default model.
- GD3 [lysosome] -> GD3 [cytosol]. Transport of Gd3, Lysosomal, no gene assigned.
- Ganglioside Gm1 [extracellular] -> Ganglioside Gm1 [lysosome]. Ganglioside Gm1 Endocytosis, no gene assigned. Closed in the default model.
- GM2 [extracellular] -> GM2 [Golgi apparatus]. Ganglioside Gm2 Endocytosis, no gene assigned.
- GM2 [extracellular] -> GM2 [lysosome]. Ganglioside Gm2 Endocytosis, no gene assigned.
- 19-hydroxytestosterone [cytosol] <-> 19-hydroxytestosterone [endoplasmic reticulum]. Omega Hydroxy Testosterone Transport, no gene assigned.
- UDP-galactose [cytosol] -> UDP-galactose [nucleus]. UDPgalactose Transport (Nuclear), no gene assigned. Closed in the default model.
- UDP-galactose [cytosol] -> UDP-galactose [endoplasmic reticulum]. UDPgalactose Transport, Endoplasmatic Reticulum, no gene assigned. Closed in the default model.
- (9Z,12Z,15Z,18Z)-tetracosatetraenoyl-CoA [cytosol] <-> (9Z,12Z,15Z,18Z)-tetracosatetraenoyl-CoA [mitochondria]. Fatty Acid Intracellular Transport, Mitochondrial, no gene assigned.
- (6Z,9Z,12Z,15Z,18Z)-tetracosapentaenoyl-CoA [cytosol] <-> (6Z,9Z,12Z,15Z,18Z)-tetracosapentaenoyl-CoA [mitochondria]. Fatty Acid Intracellular Transport, Mitochondrial, no gene assigned.
- (9Z,12Z,15Z,18Z,21Z)-tetracosapentaenoyl-CoA [cytosol] <-> (9Z,12Z,15Z,18Z,21Z)-tetracosapentaenoyl-CoA [mitochondria]. Fatty Acid Intracellular Transport, Mitochondrial, no gene assigned.
- 3,4-Dihydroxyphenylethanol [extracellular] <-> 3,4-Dihydroxyphenylethanol [cytosol]. Transport of 3, 4-Dihydroxyphenylethanol via Passive Diffusion, no gene assigned.
- D-galactosyl-N-acylsphingosine [cytosol] -> D-galactosyl-N-acylsphingosine [endoplasmic reticulum]. Galactocerebroside Intracellular Transport, no gene assigned. Closed in the default model.
- D-galactosyl-N-acylsphingosine [cytosol] -> D-galactosyl-N-acylsphingosine [nucleus]. Galactocerebroside Intracellular Transport, no gene assigned. Closed in the default model.
- ceramide pool [cytosol] -> ceramide pool [nucleus]. Ceramide Transport Protei, no gene assigned. Closed in the default model.
- GD1a [Golgi apparatus] -> GD1a [cytosol]. Transport of Gd1A, no gene assigned. Closed in the default model.
- ADP [Golgi apparatus] + ATP [cytosol] -> ADP [cytosol] + ATP [Golgi apparatus]. ADP/ATP Transporter, Golgi, no gene assigned.
- GD1b [cytosol] <-> GD1b [lysosome]. Transport of Gd1B, no gene assigned.
- PAP [lysosome] -> PAP [cytosol]. Adenosine 3', 5'-Bisphosphate Lysosome Transport, no gene assigned. Closed in the default model.
- ATP [cytosol] + H2O [cytosol] + Cholic acid-24glucuronide, CA-24G [cytosol] -> ADP [cytosol] + H+ [cytosol] + Pi [cytosol] + Cholic acid-24glucuronide, CA-24G [extracellular]. Glucuronidated bile acid excretion (CA-24G), encoded by ABCC2 or ABCC3 or ABCG2. PMID 10529008, 25210150. Closed in the default model.
- Cholic acid-24glucuronide, CA-24G [cytosol] -> Cholic acid-24glucuronide, CA-24G [endoplasmic reticulum]. Glucuronidated Compound Transport (CA-24G), no gene assigned. Closed in the default model.
- ATP [cytosol] + H2O [cytosol] + Chenodeoxycholic acid-24glucuronide, CDCA-24G [cytosol] -> ADP [cytosol] + H+ [cytosol] + Pi [cytosol] + Chenodeoxycholic acid-24glucuronide, CDCA-24G [extracellular]. Glucuronidated bile acid excretion (CDCA-24G), encoded by ABCC2 or ABCB11 or ABCC3 or ABCG2. PMID 10529008, 25210150. Closed in the default model.
- Chenodeoxycholic acid-24glucuronide, CDCA-24G [cytosol] -> Chenodeoxycholic acid-24glucuronide, CDCA-24G [endoplasmic reticulum]. Glucuronidated Compound Transport (CDCA-24G), no gene assigned. Closed in the default model.
- ATP [cytosol] + H2O [cytosol] + Chenodeoxycholic acid-3glucuronide, CDCA-3G [cytosol] -> ADP [cytosol] + H+ [cytosol] + Pi [cytosol] + Chenodeoxycholic acid-3glucuronide, CDCA-3G [extracellular]. Glucuronidated bile acid excretion (CDCA-3G), encoded by ABCC2 or ABCB11 or ABCC3 or ABCG2. PMID 10529008, 25210150. Closed in the default model.
- Chenodeoxycholic acid-3glucuronide, CDCA-3G [cytosol] -> Chenodeoxycholic acid-3glucuronide, CDCA-3G [endoplasmic reticulum]. Glucuronidated Compound Transport (CDCA-3G), no gene assigned. Closed in the default model.
- ATP [cytosol] + H2O [cytosol] + Deoxycholic acid-24glucuronide, CDA-24G [cytosol] -> ADP [cytosol] + H+ [cytosol] + Pi [cytosol] + Deoxycholic acid-24glucuronide, CDA-24G [extracellular]. Glucuronidated bile acid excretion (DCA-24g), encoded by ABCC2 or ABCB11 or ABCC3 or ABCG2. PMID 10529008, 25210150. Closed in the default model.
- Deoxycholic acid-24glucuronide, CDA-24G [cytosol] -> Deoxycholic acid-24glucuronide, CDA-24G [endoplasmic reticulum]. Glucuronidated Compound Transport (DCA-24g), no gene assigned. Closed in the default model.
- ATP [cytosol] + H2O [cytosol] + Deoxycholic acid-3glucuronide, CDA-3G [cytosol] -> ADP [cytosol] + H+ [cytosol] + Pi [cytosol] + Deoxycholic acid-3glucuronide, CDA-3G [extracellular]. Glucuronidated bile acid excretion (DCA-3G), encoded by ABCC2 or ABCB11 or ABCC3 or ABCG2. PMID 10529008, 25210150. Closed in the default model.
- Deoxycholic acid-3glucuronide, CDA-3G [cytosol] -> Deoxycholic acid-3glucuronide, CDA-3G [endoplasmic reticulum]. Glucuronidated Compound Transport (DCA-3G), no gene assigned. Closed in the default model.
- ATP [cytosol] + H2O [cytosol] + Hyocholic acid-24glucuronide, HCA-24G [cytosol] -> ADP [cytosol] + H+ [cytosol] + Pi [cytosol] + Hyocholic acid-24glucuronide, HCA-24G [extracellular]. Glucuronidated bile acid excretion (HCA-24G), encoded by ABCC2 or ABCB11 or ABCC3 or ABCG2. PMID 10529008, 25210150. Closed in the default model.
- Hyocholic acid-24glucuronide, HCA-24G [cytosol] -> Hyocholic acid-24glucuronide, HCA-24G [endoplasmic reticulum]. Glucuronidated Compound Transport (HCA-24G), no gene assigned. Closed in the default model.
- ATP [cytosol] + H2O [cytosol] + Hyocholic acid-6glucuronide, HCA-6G [cytosol] -> ADP [cytosol] + H+ [cytosol] + Pi [cytosol] + Hyocholic acid-6glucuronide, HCA-6G [extracellular]. Glucuronidated bile acid excretion (HCA-6G), encoded by ABCC2 or ABCB11 or ABCC3 or ABCG2. PMID 10529008, 25210150. Closed in the default model.
- Hyocholic acid-6glucuronide, HCA-6G [cytosol] -> Hyocholic acid-6glucuronide, HCA-6G [endoplasmic reticulum]. Glucuronidated Compound Transport (HCA-6G), no gene assigned. Closed in the default model.
- ATP [cytosol] + H2O [cytosol] + Hyodeoxycholic acid-24glucuronide, HDCA-24G [cytosol] -> ADP [cytosol] + H+ [cytosol] + Pi [cytosol] + Hyodeoxycholic acid-24glucuronide, HDCA-24G [extracellular]. Glucuronidated bile acid excretion (HDCA-24G), encoded by ABCC2 or ABCB11 or ABCC3 or ABCG2. PMID 10529008, 25210150. Closed in the default model.
- Hyodeoxycholic acid-24glucuronide, HDCA-24G [cytosol] -> Hyodeoxycholic acid-24glucuronide, HDCA-24G [endoplasmic reticulum]. Glucuronidated Compound Transport (HDCA-24G), no gene assigned. Closed in the default model.
- ATP [cytosol] + H2O [cytosol] + Hyodeoxycholic acid-6glucuronide, HDCA-6G [cytosol] -> ADP [cytosol] + H+ [cytosol] + Pi [cytosol] + Hyodeoxycholic acid-6glucuronide, HDCA-6G [extracellular]. Glucuronidated bile acid excretion (HDCA-6G), encoded by ABCC2 or ABCB11 or ABCC3 or ABCG2. PMID 10529008, 25210150. Closed in the default model.
- Hyodeoxycholic acid-6glucuronide, HDCA-6G [cytosol] -> Hyodeoxycholic acid-6glucuronide, HDCA-6G [endoplasmic reticulum]. Glucuronidated Compound Transport (HDCA-6G), no gene assigned. Closed in the default model.
- ATP [cytosol] + H2O [cytosol] + Lithocholic acid-24glucuronide, CDCA-24G [cytosol] -> ADP [cytosol] + H+ [cytosol] + Pi [cytosol] + Lithocholic acid-24glucuronide, CDCA-24G [extracellular]. Glucuronidated bile acid excretion (LCA-24G), encoded by ABCC2 or ABCB11 or ABCC3 or ABCG2. PMID 10529008, 25210150. Closed in the default model.
- Lithocholic acid-24glucuronide, CDCA-24G [cytosol] -> Lithocholic acid-24glucuronide, CDCA-24G [endoplasmic reticulum]. Glucuronidated Compound Transport (LCA-24G), no gene assigned. Closed in the default model.
- ATP [cytosol] + H2O [cytosol] + Lithocholic acid-3glucuronide, CDCA-3G [cytosol] -> ADP [cytosol] + H+ [cytosol] + Pi [cytosol] + Lithocholic acid-3glucuronide, CDCA-3G [extracellular]. Glucuronidated bile acid excretion (LCA-3G), encoded by ABCC2 or ABCB11 or ABCC3 or ABCG2. PMID 10529008, 25210150. Closed in the default model.
- Lithocholic acid-3glucuronide, CDCA-3G [cytosol] -> Lithocholic acid-3glucuronide, CDCA-3G [endoplasmic reticulum]. Glucuronidated Compound Transport (LCA-3G), no gene assigned. Closed in the default model.
- hyodeoxycholate [cytosol] -> hyodeoxycholate [endoplasmic reticulum]. Bile salt transport (hyodeoxycholic acid), no gene assigned. PMID 15975683. Closed in the default model.
- 1-alpha,25-dihydroxyvitamin D2 [mitochondria] -> 1-alpha,25-dihydroxyvitamin D2 [cytosol]. 1A25HVITD2tm, no gene assigned. Closed in the default model.
- 1-alpha,25-dihydroxyvitamin D2 [cytosol] -> 1-alpha,25-dihydroxyvitamin D2 [extracellular]. 1A25HVITD2t, no gene assigned. Closed in the default model.
- H+ [inner mitochondria] -> H+ [mitochondria]. Htmi, encoded by SLC25A14 or UCP1 or SLC25A27 or UCP3 or UCP2. MetaNetX MNXR100765. Closed in the default model.
- biomass [cytosol] -> biomass [extracellular]. MAR10023, no gene assigned.
- acyl-CoA pool [cytosol] <-> acyl-CoA pool [peroxisome]. acyl-CoA pool transport (Cytosol to Peroxisome), no gene assigned.
- TAG-chylomicron pool [cytosol] -> TAG-chylomicron pool [extracellular]. TAG-chylomicron pool transport (Cytosol to Extracellular), no gene assigned.
- TAG-chylomicron pool [cytosol] <-> TAG-chylomicron pool [lysosome]. TAG-chylomicron pool transport (Cytosol to Lysosome), no gene assigned.
- 1,2-diacylglycerol-LD-PC pool [cytosol] <-> 1,2-diacylglycerol-LD-PC pool [Golgi apparatus]. 1,2-diacylglycerol-LD-PC pool transport(Cytosol to Golgi apparatus), no gene assigned.
- 1,2-diacylglycerol-LD-PC pool [cytosol] <-> 1,2-diacylglycerol-LD-PC pool [nucleus]. 1,2-diacylglycerol-LD-PC pool transport(Cytosol to Nucleus), no gene assigned.
- 1,2-diacylglycerol-LD-PC pool [cytosol] -> 1,2-diacylglycerol-LD-PC pool [extracellular]. 1,2-diacylglycerol-LD-PC pool transport(Cytosol to Extracellular), no gene assigned. Closed in the default model.
- 1,2-diacylglycerol-LD-PI pool [cytosol] <-> 1,2-diacylglycerol-LD-PI pool [nucleus]. 1,2-diacylglycerol-LD-PI pool transport(Cytosol to Extracellular), no gene assigned.
- CDP-diacylglycerol-CL pool [cytosol] <-> CDP-diacylglycerol-CL pool [mitochondria]. CDP-diacylglycerol-CL pool transport(Cytosol to Mitochondria), no gene assigned.
- fatty acid-chylomicron pool [cytosol] -> fatty acid-chylomicron pool [extracellular]. fatty acid-chylomicron pool transport(Cytosol to Extracellular), no gene assigned. Closed in the default model.
- fatty acid-VLDL pool [cytosol] -> fatty acid-VLDL pool [extracellular]. fatty acid-VLDL pool transport(Cytosol to Extracellular), no gene assigned. Closed in the default model.
- phosphatidate-LD-PI pool [cytosol] -> phosphatidate-LD-PI pool [mitochondria]. phosphatidate-LD-PI pool transport(Cytosol to Mitochondria), no gene assigned. Closed in the default model.
- phosphatidate-LD-PI pool [cytosol] <-> phosphatidate-LD-PI pool [endoplasmic reticulum]. phosphatidate-LD-PI pool transport(Cytosol to Endoplasmic reticulum), no gene assigned.
- [protein] [cytosol] <-> [protein] [endoplasmic reticulum]. protein transport (Cytosol to Endoplasmic reticulum), no gene assigned.
- N-formyl-L-glutamate [cytosol] -> N-formyl-L-glutamate [extracellular]. N-formyl-L-glutamate transport (Cytosol to Extracellular), no gene assigned. Closed in the default model.
- ATP [cytosol] + H2O [cytosol] + taurodehydrocholic acid [cytosol] -> ADP [cytosol] + H+ [cytosol] + Pi [cytosol] + taurodehydrocholic acid [extracellular]. MAR10100, encoded by ABCB11 or ABCC3. PMID 17404808, 19498215. Closed in the default model.
- ATP [cytosol] + H2O [cytosol] + taurohyocholic acid [cytosol] -> ADP [cytosol] + H+ [cytosol] + Pi [cytosol] + taurohyocholic acid [extracellular]. MAR10101, encoded by ABCB11 or ABCC3. PMID 17404808, 19498215. Closed in the default model.
- ATP [cytosol] + H2O [cytosol] + glycohyocholic acid [cytosol] -> ADP [cytosol] + H+ [cytosol] + Pi [cytosol] + glycohyocholic acid [extracellular]. MAR10102, encoded by ABCB11 or ABCC3. PMID 17404808, 19498215. Closed in the default model.
- ATP [cytosol] + H2O [cytosol] + glycodehydrocholic acid [cytosol] -> ADP [cytosol] + H+ [cytosol] + Pi [cytosol] + glycodehydrocholic acid [extracellular]. MAR10109, encoded by ABCB11 or ABCC3. PMID 17404808, 19498215. Closed in the default model.
- ATP [cytosol] + H2O [cytosol] + tauro-omega-muricholic acid [cytosol] -> ADP [cytosol] + H+ [cytosol] + Pi [cytosol] + tauro-omega-muricholic acid [extracellular]. MAR10117, encoded by ABCB11 or ABCC3. PMID 17404808, 19498215. Closed in the default model.
- ATP [cytosol] + H2O [cytosol] + glycohyodeoxycholic acid [cytosol] -> ADP [cytosol] + H+ [cytosol] + Pi [cytosol] + glycohyodeoxycholic acid [extracellular]. MAR10126, encoded by ABCB11 or ABCC3. PMID 17404808, 19498215. Closed in the default model.
- activation-ppara [nucleus] -> activation-ppara [cytosol]. MAR00025, encoded by ME1 or TRIB3 or SULT2A1 or HMGCS1 or G0S2 or SLC27A1 or GLIPR1 or RGL1 or TNFRSF21 or TIAM2 or PLIN2 or NPAS2 or TXNRD1. PMID 12505311, 14999402, 19710929, 17604218, 16476485, 18288277, 16503871, 10529898, 11330046. Closed in the default model.
- activation-ppara [cytosol] -> activation-ppara [nucleus]. MAR00030, encoded by PDK4 or ABCB4 or FAS or SREBF1 or SCD or PLTP or SULT2A1 or CBX1 or CPT1A or APOA5 or EHHADH or ACADM or APOA1 or SLC27A1 or HMGCS2 or FADS2 or CD36 or MTTP or PLIN2 or FADS1 or ACSL1 or UGT2B4 or CPT2 or APOA2 or ACOX1 or FABP1 or ABCA1 or PLIN1 or PEX11A or SLC27A4 or GPD1 or ANGPTL4 or FASN or LPL or CIDEA or PNPLA2 or DGAT1 or PDIA2 or CYP4A11 or ACACA. PMID 12505311, 14999402, 19710929, 17604218, 16476485, 18288277, 16503871, 10529898, 11330046. Closed in the default model.
- 7alpha,12alpha-dihydroxycholest-4-en-3-one [endoplasmic reticulum] + ATP [endoplasmic reticulum] + H2O [endoplasmic reticulum] -> 7alpha,12alpha-dihydroxycholest-4-en-3-one [cytosol] + ADP [endoplasmic reticulum] + H+ [endoplasmic reticulum] + Pi [endoplasmic reticulum]. MAR01592, no gene assigned. PMID 12543708. MetaNetX MNXR105428. Closed in the default model.
- 7alpha,12alpha-dihydroxycholest-4-en-3-one [cytosol] <-> 7alpha,12alpha-dihydroxycholest-4-en-3-one [endoplasmic reticulum]. MAR01593, no gene assigned. PMID 12543708. MetaNetX MNXR105235.
- 7alpha,12alpha-dihydroxycholest-4-en-3-one [cytosol] + ATP [cytosol] + H2O [cytosol] -> ADP [cytosol] + H+ [cytosol] + Pi [cytosol] + 7alpha,12alpha-dihydroxycholest-4-en-3-one [extracellular]. Transport of 7Alpha, 12Alpha-Dihydroxycholest-4-En-3-One, Active Transport, encoded by ABCB11 or ABCC3 or ABCC11. PMID 19498215. Closed in the default model.
- guanidine [cytosol] -> guanidine [extracellular]. MAR09581, encoded by SLC22A3 or SLC22A1. Closed in the default model.
- guanidine [extracellular] + H+ [extracellular] -> guanidine [cytosol] + H+ [cytosol]. MAR09582, encoded by SLC47A1 or SLC47A2. Closed in the default model.
- metformin [cytosol] -> metformin [extracellular]. MAR09583, encoded by SLC22A2 or SLC22A1. Closed in the default model.
- H+ [extracellular] + metformin [extracellular] -> H+ [cytosol] + metformin [cytosol]. MAR09584, encoded by SLC47A1 or SLC47A2. Closed in the default model.
- cholesterol [cytosol] -> cholesterol [extracellular]. MAR00018, encoded by NPC1L1. Rhea 39750, 39747; MetaNetX MNXR96700. Closed in the default model.
- cholesterol-ester pool [extracellular] -> cholesterol-ester pool [lysosome]. MAR00019, encoded by SCARB1.
- cholesterol-ester pool [lysosome] -> cholesterol-ester pool [endoplasmic reticulum]. MAR03597, no gene assigned.
- cholesterol-ester pool [cytosol] <-> cholesterol-ester pool [endoplasmic reticulum]. MAR00020, no gene assigned.
- glycerol [cytosol] -> glycerol [extracellular]. MAR00444, encoded by AQP7 or AQP3 or AQP7B. PMID 9124577. Rhea 29678, 29675; MetaNetX MNXR100343. Closed in the default model.
- glycerol [extracellular] + H2O [extracellular] <-> glycerol [cytosol] + H2O [cytosol]. Water And Glycerol Transport by Aqp, encoded by AQP9 or AQP10 or AQP7 or AQP3.
- glycerol [cytosol] <-> glycerol [mitochondria]. MAR00446, no gene assigned. PMID 9124577. Rhea 29678, 29675; MetaNetX MNXR100343.
- ATP [cytosol] + H2O [cytosol] + PE-LD pool [cytosol] -> ADP [cytosol] + H+ [cytosol] + PE-LD pool [extracellular] + Pi [cytosol]. MAR00469, no gene assigned. PMID 12663868, 16622704, 17404808. Closed in the default model.
- ATP [cytosol] + H2O [cytosol] + PE-LD pool [extracellular] -> ADP [cytosol] + H+ [cytosol] + PE-LD pool [cytosol] + Pi [cytosol]. Phosphatidylethanolamine Flippase (EC 3.6.3.1), encoded by ABCB4 or ATP8A1 or ATP10A. PMID 10198212, 10856717, 11353404. MetaNetX MNXR102477. Closed in the default model.
- PE-LD pool [cytosol] <-> PE-LD pool [mitochondria]. MAR08528, no gene assigned. MetaNetX MNXR102505.
- PE-LD pool [cytosol] -> PE-LD pool [endoplasmic reticulum]. MAR00464, no gene assigned. MetaNetX MNXR102505. Closed in the default model.
- ATP [cytosol] + H2O [cytosol] + PE-LD pool [cytosol] -> ADP [cytosol] + H+ [cytosol] + PE-LD pool [mitochondria] + Pi [cytosol]. Phosphatidylethanolamine Flippase (EC 3.6.3.1), encoded by ATP8A1 or ATP10A. PMID 10198212, 10856717, 11353404. MetaNetX MNXR102479. Closed in the default model.
- PE-LD pool [extracellular] -> PE-LD pool [cytosol]. Phosphatidylethanolamine Transport (EC 2.3.1.12), no gene assigned. PMID 11591435, 12814641, 15599942, 1679347, 7487879, 8188243. MetaNetX MNXR102505. Closed in the default model.
- ATP [endoplasmic reticulum] + cholesterol [endoplasmic reticulum] + H2O [endoplasmic reticulum] -> ADP [endoplasmic reticulum] + cholesterol [cytosol] + H+ [endoplasmic reticulum] + Pi [endoplasmic reticulum]. MAR01910, no gene assigned. PMID 15209530. Rhea 39052, 39051; MetaNetX MNXR96713. Closed in the default model.
- ATP [cytosol] + cholesterol [cytosol] + H2O [cytosol] -> ADP [cytosol] + cholesterol [extracellular] + H+ [cytosol] + Pi [cytosol]. MAR01911, encoded by (ABCG5 and ABCG8) or ABCA1 or ABCG1. PMID 12663868, 16622704, 17404808. Rhea 39052, 39051; MetaNetX MNXR96713.
- cholesterol + PAPS -> cholesterol-sulfate + H+ + PAP in the cytosol. MAR01919 (EC 2.8.2.2), encoded by SULT2B1 or SULT1A3. KEGG R08977; MetaNetX MNXR112464.
- cholesterol-sulfate [cytosol] -> cholesterol-sulfate [endoplasmic reticulum]. MAR07949, no gene assigned. Closed in the default model.
- cholesterol-sulfate [cytosol] -> cholesterol-sulfate [extracellular]. Transport of Cholesterol Sulfate, Extracellular Space, within Lipoproteins, no gene assigned. PMID 10998465.
- cholesterol [cytosol] -> cholesterol [mitochondria]. MAR01915, no gene assigned. Rhea 39750, 39747. Closed in the default model.
- cholesterol [lysosome] <-> cholesterol [mitochondria]. MAR05046, encoded by STARD3. Rhea 39750, 39747; MetaNetX MNXR96700.
- cholesterol [cytosol] <-> cholesterol [lysosome]. MAR01917, encoded by HDLBP or NPC1. Rhea 39750, 39747; MetaNetX MNXR96700.
- cholesterol [lysosome] -> cholesterol [endoplasmic reticulum]. MAR05045, no gene assigned. Rhea 39750, 39747. Closed in the default model.
- cholesterol [cytosol] <-> cholesterol [endoplasmic reticulum]. MAR01530, no gene assigned. Rhea 39750, 39747.
- cholesterol [endoplasmic reticulum] -> cholesterol [mitochondria]. Cholesterol Intracellular Transport, no gene assigned. PMID 12370263, 12770731. Rhea 39750, 39747; MetaNetX MNXR96700. Closed in the default model.
- ATP [endoplasmic reticulum] + cholesterol [endoplasmic reticulum] + H2O [endoplasmic reticulum] -> ADP [endoplasmic reticulum] + cholesterol [extracellular] + H+ [endoplasmic reticulum] + Pi [endoplasmic reticulum]. ATP-Binding Cassette (ABC) Tcdb:3.A.1.204.5, encoded by ABCG5 and ABCG8. PMID 15209530. Rhea 39052, 39051; MetaNetX MNXR96713. Closed in the default model.
- cholesterol [cytosol] <-> cholesterol [Golgi apparatus]. MAR01916, encoded by HDLBP or NPC1. Rhea 39750, 39747.
- ATP [cytosol] + cholesterol [Golgi apparatus] + H2O [cytosol] -> ADP [cytosol] + cholesterol [cytosol] + H+ [cytosol] + Pi [cytosol]. MAR08661, encoded by ABCA1. Rhea 39052, 39051; MetaNetX MNXR96717.
- fructose [cytosol] <-> fructose [extracellular]. MAR04321, encoded by SLC2A9 or SLC2A11 or SLC2A8 or SLC2A5 or SLC2A2 or SLC2A7. PMID 12750891. MetaNetX MNXR99663.
- fructose [extracellular] + Na+ [extracellular] -> fructose [cytosol] + Na+ [cytosol]. MAR08872, encoded by SLC5A9. MetaNetX MNXR99667. Closed in the default model.
- adenosine [cytosol] + inosine [extracellular] <-> adenosine [extracellular] + inosine [cytosol]. MAR04844 (EC 2.3.1.85), encoded by FASN. PMID 1550832, 8438778. MetaNetX MNXR105392.
- adenosine [extracellular] + Na+ [extracellular] -> adenosine [cytosol] + Na+ [cytosol]. MAR04845, encoded by SLC28A2 or SLC28A1 or SLC28A3. PMID 12856181, 10772724. MetaNetX MNXR95462. Closed in the default model.
- adenosine [cytosol] -> adenosine [extracellular]. MAR05032, encoded by SLC29A1 or SLC29A4 or SLC29A2. PMID 12838422, 12006583, 14747464, 16595656, 17187757, 17279066, 7479738. MetaNetX MNXR95460. Closed in the default model.
- adenosine [extracellular] + 2 Na+ [extracellular] -> adenosine [cytosol] + 2 Na+ [cytosol]. MAR06355, encoded by SLC28A3. PMID 12856181. MetaNetX MNXR95463. Closed in the default model.
- adenosine [cytosol] <-> adenosine [mitochondria]. MAR05031, encoded by SLC29A1. PMID 12838422, 12006583, 14747464, 16595656, 17187757, 17279066, 7479738. MetaNetX MNXR95460.
- adenosine [cytosol] <-> adenosine [lysosome]. MAR07714, encoded by SLC29A3. MetaNetX MNXR95460.
- adenosine [extracellular] + H+ [extracellular] -> adenosine [cytosol] + H+ [cytosol]. Adenosine Transport Cnt3, encoded by SLC29A4 or SLC28A3. Rhea 29990, 29987; MetaNetX MNXR95461. Closed in the default model.
- inosine [cytosol] -> inosine [extracellular]. MAR05042, encoded by SLC29A1 or SLC29A2. PMID 12838422, 12006583, 14747464, 16595656, 17187757, 17279066, 7479738. MetaNetX MNXR100849. Closed in the default model.
- inosine [extracellular] + Na+ [extracellular] -> inosine [cytosol] + Na+ [cytosol]. MAR06353, encoded by SLC28A2 or SLC28A3. PMID 12856181, 10772724. MetaNetX MNXR100851. Closed in the default model.
- inosine [extracellular] + 2 Na+ [extracellular] -> inosine [cytosol] + 2 Na+ [cytosol]. MAR06357, encoded by SLC28A3. PMID 12856181. MetaNetX MNXR100852. Closed in the default model.
- H+ [extracellular] + inosine [extracellular] -> H+ [cytosol] + inosine [cytosol]. Inosine Transport in via Proton Symport, Reversible, encoded by SLC28A3. Rhea 29214, 29211; MetaNetX MNXR100850. Closed in the default model.
- inositol [cytosol] <-> inositol [extracellular]. MAR04861, encoded by SLC2A13. PMID 10785372, 1313850, 1992775, 3085711, 7822436, 8240303. Rhea 60367, 60364; MetaNetX MNXR100841.
- inositol [extracellular] + Na+ [extracellular] -> inositol [cytosol] + Na+ [cytosol]. MAR08911, encoded by SLC5A3. MetaNetX MNXR100840.
- inositol [cytosol] -> inositol [endoplasmic reticulum]. MAR04860, no gene assigned. PMID 10785372, 1313850, 1992775, 3085711, 7822436, 8240303. MetaNetX MNXR100848. Closed in the default model.
- inositol [extracellular] + 2 Na+ [extracellular] -> inositol [cytosol] + 2 Na+ [cytosol]. MAR08912, encoded by SLC5A11 or SLC5A3. MetaNetX MNXR100847.
- H+ [extracellular] + inositol [extracellular] -> H+ [cytosol] + inositol [cytosol]. MAR09611, encoded by SLC2A13.
- ribose [cytosol] <-> ribose [extracellular]. MAR04958, no gene assigned. PMID 15234337. MetaNetX MNXR104036.
- H+ [extracellular] + ribose [extracellular] -> H+ [cytosol] + ribose [cytosol]. Ribose Transport in via Proton Symporter, no gene assigned. PMID 15234337. MetaNetX MNXR104037. Closed in the default model.
- Na+ [extracellular] + thymidine [extracellular] -> Na+ [cytosol] + thymidine [cytosol]. MAR04983, encoded by SLC28A1. PMID 12856181, 10772724. MetaNetX MNXR104819. Closed in the default model.
- thymidine [cytosol] <-> thymidine [extracellular]. MAR05034, encoded by SLC29A1 or SLC29A2. PMID 12838422, 12006583, 14747464, 16595656, 17187757, 17279066, 7479738. MetaNetX MNXR104821.
- 2 Na+ [extracellular] + thymidine [extracellular] -> 2 Na+ [cytosol] + thymidine [cytosol]. MAR06356, encoded by SLC28A3. PMID 12856181. MetaNetX MNXR104820. Closed in the default model.
- thymidine [cytosol] -> thymidine [mitochondria]. MAR05033, encoded by SLC29A1. PMID 12838422, 12006583, 14747464, 16595656, 17187757, 17279066, 7479738. MetaNetX MNXR104821. Closed in the default model.
- thymidine [cytosol] <-> thymidine [lysosome]. MAR07726, encoded by SLC29A3. MetaNetX MNXR104821.
- H+ [extracellular] + thymidine [extracellular] -> H+ [cytosol] + thymidine [cytosol]. Thymidine Transport in via Proton Symport Reversible, encoded by SLC28A3. Rhea 29958, 29955; MetaNetX MNXR104818. Closed in the default model.
- nicotinate [cytosol] -> nicotinate [extracellular]. MAR04989, no gene assigned. PMID 17928533. MetaNetX MNXR101808. Closed in the default model.
- H+ [extracellular] + nicotinate [extracellular] -> H+ [cytosol] + nicotinate [cytosol]. Transport of Nicotinate, encoded by SLC22A13. PMID 18411268, 15728713. MetaNetX MNXR101858. Closed in the default model.
- Na+ [extracellular] + nicotinate [extracellular] <-> Na+ [cytosol] + nicotinate [cytosol]. Nicotinate Transport by Smct1, encoded by SLC5A8.
- creatine [cytosol] <-> creatine [extracellular]. MAR04992, encoded by SLC6A8. PMID 11165387, 12110547, 12145274, 15918910, 3896131, 9386672. MetaNetX MNXR96886.
- creatine [extracellular] + 2 Na+ [extracellular] -> creatine [cytosol] + 2 Na+ [cytosol]. MAR08429, encoded by SLC6A8. MetaNetX MNXR96886. Closed in the default model.
- creatine [cytosol] -> creatine [mitochondria]. MAR08428, no gene assigned. MetaNetX MNXR96892. Closed in the default model.
- cytidine [cytosol] -> cytidine [extracellular]. MAR05003, encoded by SLC29A1 or SLC29A2. PMID 12838422, 12006583, 14747464, 16595656, 17187757, 17279066, 7479738. MetaNetX MNXR97043. Closed in the default model.
- cytidine [extracellular] + Na+ [extracellular] -> cytidine [cytosol] + Na+ [cytosol]. MAR05038, encoded by SLC28A1. PMID 12856181, 10772724. MetaNetX MNXR97045. Closed in the default model.
- cytidine [cytosol] -> cytidine [mitochondria]. MAR07723, encoded by SLC29A1. MetaNetX MNXR97043. Closed in the default model.
- cytidine [cytosol] -> cytidine [nucleus]. MAR08447, no gene assigned. MetaNetX MNXR97047. Closed in the default model.
- cytidine [cytosol] <-> cytidine [lysosome]. MAR07722, encoded by SLC29A3. MetaNetX MNXR97043.
- cytidine [extracellular] + 2 Na+ [extracellular] -> cytidine [cytosol] + 2 Na+ [cytosol]. MAR06361, encoded by SLC28A3. PMID 12856181. MetaNetX MNXR97046. Closed in the default model.
- cytidine [extracellular] + H+ [extracellular] -> cytidine [cytosol] + H+ [cytosol]. Cytidine Transport in via Proton Symport, Reversible, encoded by SLC28A3. Rhea 29986, 29983; MetaNetX MNXR97044. Closed in the default model.
- deoxyuridine [cytosol] <-> deoxyuridine [extracellular]. MAR05008, encoded by SLC29A1 or SLC29A2. PMID 12838422, 12006583, 14747464, 16595656, 17187757, 17279066, 7479738. MetaNetX MNXR97819.
- deoxyuridine [extracellular] + Na+ [extracellular] -> deoxyuridine [cytosol] + Na+ [cytosol]. MAR06352, encoded by SLC28A2 or SLC28A1 or SLC28A3. PMID 12856181, 10772724. MetaNetX MNXR106295. Closed in the default model.
- deoxyuridine [cytosol] -> deoxyuridine [nucleus]. MAR08868, no gene assigned. MetaNetX MNXR97822. Closed in the default model.
- deoxyuridine [extracellular] + 2 Na+ [extracellular] -> deoxyuridine [cytosol] + 2 Na+ [cytosol]. MAR06362, encoded by SLC28A3. PMID 12856181. Closed in the default model.
- spermine [cytosol] <-> spermine [extracellular]. MAR05013, encoded by SLC22A1. PMID 1526979.
- H+ [cytosol] + spermine [extracellular] -> H+ [extracellular] + spermine [cytosol]. Spermine Transport via Proton Antiport, no gene assigned. PMID 21749716. MetaNetX MNXR104501. Closed in the default model.
- ascorbate [extracellular] + Na+ [extracellular] -> ascorbate [cytosol] + Na+ [cytosol]. MAR05021, encoded by SLC23A2 or SLC23A1. PMID 14977409. MetaNetX MNXR96049. Closed in the default model.
- ascorbate [cytosol] -> ascorbate [extracellular]. MAR08618, no gene assigned. MetaNetX MNXR96048. Closed in the default model.
- ascorbate [extracellular] + 2 Na+ [extracellular] -> ascorbate [cytosol] + 2 Na+ [cytosol]. MAR06275, encoded by SLC23A2 or SLC23A1. PMID 12845532. MetaNetX MNXR96050. Closed in the default model.
- ascorbate [extracellular] + ATP [cytosol] + H2O [cytosol] + 2 Na+ [extracellular] -> ADP [cytosol] + ascorbate [cytosol] + H+ [cytosol] + 2 Na+ [cytosol] + Pi [cytosol]. Transport of L-Ascorbate by Svct1 Or Svct2 Transporter, encoded by SLC23A2 or SLC23A1. PMID 18094143, 11396616, 17222174. MetaNetX MNXR96046. Closed in the default model.